A KEGG organism pathway
Organism: Polaromonas sp. Pch-P (Prokaryotes > Bacteria > Betaproteobacteria > Polaromonas)
Derived from the reference map by orthology, which does not show that the pathway is active here.

Reactions
* D-Glucose 1-phosphate => UDP-glucose. UTP + D-Glucose 1-phosphate <=> Diphosphate + UDP-glucose (R00289, EC 2.7.7.9). Catalysed by UTP--glucose-1-phosphate uridylyltransferase: galU (F7R28_18910).
* D-Glucose => D-Glucose 6-phosphate. ATP + D-Glucose <=> ADP + D-Glucose 6-phosphate (R00299, EC 2.7.1.2). Catalysed by glucokinase: F7R28_21015.
* D-Glucose 6-phosphate <=> D-Fructose 6-phosphate (R00771, EC 5.3.1.9). Catalysed by glucose-6-phosphate isomerase: F7R28_20525.
* UDP-glucose + D-Glucose 6-phosphate => alpha,alpha'-Trehalose 6-phosphate. UDP-glucose + alpha-D-Glucose 6-phosphate <=> UDP + alpha,alpha'-Trehalose 6-phosphate (R02737, EC 2.4.1.15). Catalysed by trehalose 6-phosphate synthase: otsA (F7R28_06250).
* alpha,alpha'-Trehalose 6-phosphate => alpha,alpha-Trehalose. alpha,alpha'-Trehalose 6-phosphate + H2O <=> alpha,alpha-Trehalose + Orthophosphate (R02778, EC 3.1.3.12). Catalysed by trehalose 6-phosphate phosphatase: otsB (F7R28_06260).
* Cellulose => Cellodextrin. Cellulose + H2O <=> Cellulose + Cellodextrin (R11307, EC 3.2.1.4). Catalysed by endoglucanase: F7R28_17375.
* Cellodextrin <=> Cellobiose (R11308, EC 3.2.1.4). Catalysed by endoglucanase: F7R28_17375.

Name of this pathway: Starch and sucrose metabolism - Polaromonas sp. Pch-P
KEGG pathway poo00500
Class: Metabolism > Carbohydrate metabolism
